# Cardiolipin Biosynthesis CL(14:1(11Z)/22:1(9Z)/14:1(11Z)/22:1(9Z)) (PW010340)

Organism: Saccharomyces cerevisiae S288C
Source: YMDB

## Reactions of these enzymes among the pathway's metabolites
1. PA(14:1(11Z)/22:1(9Z)) + Hydrogen Ion + Cytidine triphosphate => Pyrophosphate + CDP-DG(14:1(11Z)/22:1(9Z)); enzyme: Phosphatidate cytidylyltransferase (CDS1), Phosphatidate cytidylyltransferase, mitochondrial (TAM41)
2. CDP-DG(14:1(11Z)/22:1(9Z)) + Glycerol 3-phosphate => PGP(14:1(11Z)/22:1(9Z)) + Hydrogen Ion + Cytidine monophosphate; enzyme: CDP-diacylglycerol--glycerol-3-phosphate 3-phosphatidyltransferase (PGS1)
3. PGP(14:1(11Z)/22:1(9Z)) + Water => Phosphate + PG(14:1(11Z)/22:1(9Z)); enzyme: Phosphatidylglycerophosphatase GEP4, mitochondrial (GEP4)
4. PG(14:1(11Z)/22:1(9Z)) + CDP-DG(14:1(11Z)/22:1(9Z)) => Cytidine monophosphate + Hydrogen Ion + CL(14:1(11Z)/22:1(9Z)/14:1(11Z)/22:1(9Z)); enzyme: Cardiolipin synthase (CRD1)
5. CL(14:1(11Z)/22:1(9Z)/14:1(11Z)/22:1(9Z)) => 1-MLCL(0:0/16:0/16:0/16:0); enzyme: Cld1p (N1P9W4)
6. 2-MLCL(16:0/16:0/16:0/0:0) => CL(14:1(11Z)/22:1(9Z)/14:1(11Z)/22:1(9Z)); enzyme: Taz1p (N1NWI7)

## Proteins
Probable 1-acyl-sn-glycerol-3-phosphate acyltransferase (SLC1, YDL052C, P33333); Glycerol-3-phosphate O-acyltransferase 1 (GPT1, YBL011W, P32784); Glycerol-3-phosphate O-acyltransferase 2 (GPT2, YKR067W, P36148); Lysophospholipid acyltransferase (ALE1, YOR175C, Q08548); CDP-diacylglycerol--glycerol-3-phosphate 3-phosphatidyltransferase (PGS1, YCL004W, P25578); Phosphatidate cytidylyltransferase (CDS1, YBR029C, P38221); Cardiolipin synthase (CRD1, YDL142C, Q07560); Lipase 5 (TGL5, YOR081C, Q12043); Lipase 4 (TGL4, YKR089C, P36165); Phosphatidylglycerophosphatase GEP4, mitochondrial (GEP4, YHR100C, P38812); Taz1p (N1NWI7); Cld1p (N1P9W4); Mitochondrial distribution and morphology protein 35 (MDM35, YKL053C-A, O60200); Mitochondrial distribution and morphology protein 10 (MDM10, YAL010C, P18409); Maintenance of mitochondrial morphology protein 1 (MMM1, YLL006W, P41800); Mitochondrial distribution and morphology protein 34 (MDM34, YGL219C, P53083); Phosphatidate cytidylyltransferase, mitochondrial (TAM41, YGR046W, P53230); Protein UPS1, mitochondrial (UPS1, YLR193C, Q05776); Lysophosphatidic acid:oleoyl-CoA acyltransferase 1 (LOA1, YPR139C, Q06508); Mitochondrial distribution and morphology protein 12 (MDM12, YOL009C, Q92328)

## Metabolites
Coenzyme A; Glycerol 3-phosphate; Pyrophosphate; LPA(16:0/0:0); Cytidine triphosphate; Palmityl-CoA; Dihydroxyacetone phosphate; Cytidine monophosphate; NADPH; NADP; hexadec-2-enoyl-CoA; palmitoyl-CoA; hydron; water; phosphate; PA(16:0/16:1(9Z)); CL(14:1(11Z)/22:1(9Z)/14:1(11Z)/22:1(9Z)); 1-MLCL(0:0/16:0/16:0/16:0); 2-MLCL(16:0/16:0/16:0/0:0); CDP-DG(14:1(11Z)/22:1(9Z)); PA(14:1(11Z)/22:1(9Z)); PGP(14:1(11Z)/22:1(9Z)); PG(14:1(11Z)/22:1(9Z)); Glycerone phosphate